One subsystem of Model Exported from COBRA Toolbox (hongzhonglu/yeast_GEM_multi_omics_analysis), a genome-scale metabolic model of Saccharomyces cerevisiae S288C: 11 reactions and 29 genes.

1. 1,3-beta-glucan synthase
   UDP-D-glucose -> (1->3)-beta-D-glucan + H+ + UDP  (cytoplasm)
   Genes: (RHO1 and FKS1) or (RHO1 and GSC2) or (RHO1 and FKS3)
   Note: MetaNetX ID curated (PR #220)

2. 1,6-beta-glucan synthase
   UDP-D-glucose -> (1->6)-beta-D-glucan + H+ + UDP  (cytoplasm)
   Genes: SKN1 or KRE6

3. alpha,alpha-trehalase
   H2O + trehalose -> 2 D-glucose  (cytoplasm)
   Genes: ATH1 or NTH2

4. alpha,alpha-trehalose-phosphate synthase (UDP-forming)
   D-glucose 6-phosphate + UDP-D-glucose -> alpha,alpha-trehalose 6-phosphate + H+ + UDP  (cytoplasm)
   Genes: (TPS1 and TPS2 and TSL1) or (TPS1 and TPS2 and TPS3)
   Note: MetaNetX ID curated (PR #220)

5. trehalose-phosphatase
   alpha,alpha-trehalose 6-phosphate + H2O -> phosphate + trehalose  (cytoplasm)
   Genes: (TPS1 and TPS2 and TSL1) or (TPS1 and TPS2 and TPS3)

6. alpha,alpha-trehalase
   H2O + trehalose -> 2 D-glucose  (cytoplasm)
   Genes: NTH1

7. alpha-glucosidase
   H2O + maltose -> 2 D-glucose  (cytoplasm)
   Genes: MAL32 or IMA1 or MAL12 or IMA3 or IMA5 or IMA4
   Note: MetaNetX ID curated (PR #220) | KEGG ID curated (PR #220) | alternative KEGG ID R06084 (PR #220)

8. exo-1,3-beta-glucan glucohydrase
   (1->3)-beta-D-glucan + H2O -> D-glucose  (cytoplasm)
   Genes: EXG2 or BGL2 or EXG1 or DSE4 or SPR1

9. glycogen (starch) synthase
   UDP-D-glucose -> glycogen + H+ + UDP  (cytoplasm)
   Genes: (GSY1 and GLG2) or (GSY1 and GLG1) or (GLG2 and GSY2) or (GLG1 and GSY2)
   Note: MetaNetX ID curated (PR #220) | model.S(610,399) curated (PR #222)

10. sucrose hydrolyzing enzyme
   H2O + sucrose -> D-fructose + D-glucose  (cytoplasm)
   Genes: SUC2

11. alpha-glucosidase
   H2O + 6-O-alpha-D-glucopyranosyl-D-fructofuranose -> D-fructose + D-glucose  (cytoplasm)

Genes: RHO1, FKS1, GSC2, FKS3, SKN1, KRE6, ATH1, NTH2, NTH1, TPS1, TPS2, TSL1, TPS3, MAL32, IMA1, MAL12, IMA3, IMA5, IMA4, EXG2, BGL2, EXG1, DSE4, SPR1, GSY1, GLG2, GLG1, GSY2, SUC2

Subsystem: Starch and sucrose metabolism